# De Novo Triacylglycerol Biosynthesis TG(18:3(9Z,12Z,15Z)/20:3(8Z,11Z,14Z)/24:1(15Z)) (SMP0091206, PW092226)

Organism: Rattus norvegicus
Category: Metabolic

## Summary
A triglyceride (TG, triacylglycerol, TAG, or triacylglyceride) is an ester derived from glycerol and three fatty acids. Triglycerides are the main constituents of body fat in humans and other animals, as well as vegetable fat. They are also present in the blood to enable the bidirectional transference of adipose fat and blood glucose from the liver, and are a major component of human skin oils (Wikipedia). De novo biosynthesis of triglycerides is also known as the phosphatidic acid pathway, and it is mainly associated with the liver and adipose tissue. All membrane-localized enzymes are coloured dark green in the image. First, dihydroxyacetone phosphate (or glycerone phosphate) from glycolysis is used by the cytosolic enzyme glycerol-3-phosphate dehydrogenase [NAD(+)] to synthesize sn-glycerol 3-phosphate. Second, the mitochondrial outer membrane enzyme glycerol-3-phosphate acyltransferase esterifies an acyl-group to the sn-1 position of sn-glycerol 3-phosphate to form 1-acyl-sn-glycerol 3-phosphate (lysophosphatidic acid or LPA). The next three steps are localized to the endoplasmic reticulum membrane. The enzyme 1-acyl-sn-glycerol-3-phosphate acyltransferase converts LPA into phosphatidic acid (1,2-diacyl-sn-glycerol 3-phosphate) by esterifying an acyl-group to the sn-2 position of the glycerol backbone. Next, magnesium-dependent phosphatidate phosphatase catalyzes the conversion of phosphatidic acid into diacylglycerol. Last, the enzyme diacylglycerol O-acyltransferase synthesizes triacylglycerol from diacylglycerol and a fatty acyl-CoA.

## Proteins
Glycerol-3-phosphate dehydrogenase [NAD(+)] (Gpd1l, D3ZAP9); Glycerol-3-phosphate acyltransferase 2, mitochondrial (Gpat2, D3ZI76); 1-acylglycerol-3-phosphate O-acyltransferase 1; Lipin 2; Diacylglycerol O-acyltransferase 1 (Dgat1, Q9ERM3)

## Metabolites
Coenzyme A; DG(18:3(9Z,12Z,15Z)/20:3(8Z,11Z,14Z)/0:0); Dihomo-gamma-Linolenoyl-CoA; Dihydroxyacetone phosphate; Glycerol 3-phosphate; Hydrogen Ion; LPA(18:3(9Z,12Z,15Z)/0:0); NAD; NADH; Nervonoyl-CoA; PA(18:3(9Z,12Z,15Z)/20:3(8Z,11Z,14Z)); Phosphate; TG(18:3(9Z,12Z,15Z)/20:3(8Z,11Z,14Z)/24:1(15Z)); Water; alpha-Linolenoyl-CoA

## Steps
1. NADH + Dihydroxyacetone phosphate + Hydrogen Ion => NAD + Glycerol 3-phosphate; enzyme: Glycerol-3-phosphate dehydrogenase [NAD(+)], cytoplasmic (Gpd1l)
2. alpha-Linolenoyl-CoA + Glycerol 3-phosphate => Coenzyme A + LPA(18:3(9Z,12Z,15Z)/0:0); enzyme: Glycerol-3-phosphate acyltransferase 2, mitochondrial (Gpat2)
3. Transport: LPA(18:3(9Z,12Z,15Z)/0:0) [Mitochondrial Outer Membrane] => LPA(18:3(9Z,12Z,15Z)/0:0) [Endoplasmic Reticulum Membrane]
4. Dihomo-gamma-Linolenoyl-CoA + LPA(18:3(9Z,12Z,15Z)/0:0) => Coenzyme A + PA(18:3(9Z,12Z,15Z)/20:3(8Z,11Z,14Z)); enzyme: 1-acylglycerol-3-phosphate O-acyltransferase 1
5. Water + PA(18:3(9Z,12Z,15Z)/20:3(8Z,11Z,14Z)) => DG(18:3(9Z,12Z,15Z)/20:3(8Z,11Z,14Z)/0:0) + Phosphate; enzyme: Lipin 2
6. DG(18:3(9Z,12Z,15Z)/20:3(8Z,11Z,14Z)/0:0) + Nervonoyl-CoA => Coenzyme A + TG(18:3(9Z,12Z,15Z)/20:3(8Z,11Z,14Z)/24:1(15Z)); enzyme: Diacylglycerol O-acyltransferase (Dgat1)

## Linked pathways
Glycolysis via Dihydroxyacetone phosphate